GCA_001729785.1 (dienerlab/2026_strain_course): 3,8-divinyl-chlorophyllide a biosynthesis I (aerobic, light-dependent)
Organism: an organism or community that the file does not name
7 reactions and 3 genes.

1. Uroporphyrinogen-III carboxy-lyase, EC 4.1.1.37
   4 H+ + UroporphyrinogenIII => 4 CO2 + CoproporphyrinogenIII  (cytosol)
   Genes: CP017183_1_253
   KEGG R03197; MetaNetX MNXR105140

2. Coproporphyrinogen:oxygen oxidoreductase(decarboxylating), EC 1.3.3.3
   2 H+ + O2 + CoproporphyrinogenIII => 2 H2O + 2 CO2 + ProtoporphyrinogenIX  (cytosol)
   Genes: CP017183_1_3063
   KEGG R03220; MetaNetX MNXR96880

3. Protoporphyrinogen-IX:oxygen oxidoreductase, EC 1.3.3.4
   3 O2 + 2 ProtoporphyrinogenIX => 6 H2O + 2 Protoporphyrin  (cytosol)
   Genes: CP017183_1_4111

4. protoporphyrinogen oxidase (aerobic), EC 1.3.3.4
   1.5 O2 + ProtoporphyrinogenIX => 3 H2O + Protoporphyrin  (cytosol)
   Genes: CP017183_1_4111

5. protoporphyrinogen oxidase (anaerobic), EC 1.3.3.4
   3 Fumarate + ProtoporphyrinogenIX => Protoporphyrin + 3 Succinate  (cytosol)
   Genes: CP017183_1_4111

6. coproporphyrinogen oxidase, EC 1.3.3.3
   2 H+ + 2 O2 + CoproporphyrinogenIII => 2 CO2 + 2 H2O2 + ProtoporphyrinogenIX  (cytosol)
   Genes: CP017183_1_3063

7. Uroporphyrinogen I carboxy-lyase, EC 4.1.1.37
   4 H+ + UroporphyrinogenI => 4 CO2 + CoproporphyrinogenI  (cytosol)
   Genes: CP017183_1_253
   KEGG R04972; MetaNetX MNXR105141

Genes: CP017183_1_253, CP017183_1_3063, CP017183_1_4111